Pathway: Pantothenate and CoA biosynthesis - Xanthomonas campestris pv. campestris 8004
KEGG pathway xcb00770
Organism: Xanthomonas campestris pv. campestris 8004 (Prokaryotes > Bacteria > other Gammaproteobacteria > Xanthomonas)
Projected from a reference pathway through KEGG orthologs, so not all of it need apply to this organism.
Class: Metabolism > Metabolism of cofactors and vitamins

## Pantothenate biosynthesis, valine/L-aspartate => pantothenate (module M00119, complete in this genome)
(1) L-Valine <=> 3-Methyl-2-oxobutanoic acid. L-Valine + 2-Oxoglutarate <=> 3-Methyl-2-oxobutanoic acid + L-Glutamate (R01214, EC 2.6.1.42). Catalysed by branched-chain amino acid aminotransferase: XC_3380.
(2) 3-Methyl-2-oxobutanoic acid => 2-Dehydropantoate. 5,10-Methylenetetrahydrofolate + 3-Methyl-2-oxobutanoic acid + H2O <=> Tetrahydrofolate + 2-Dehydropantoate (R01226, EC 2.1.2.11). Catalysed by 3-methyl-2-oxobutanoate hydroxymethyltransferase: XC_2468.
(3) 2-Dehydropantoate <=> (R)-Pantoate. (R)-Pantoate + NADP+ <=> 2-Dehydropantoate + NADPH + H+ (R02472, EC 1.1.1.169). Catalysed by 2-dehydropantoate 2-reductase: XC_4070.
(4) New starting compound: L-Aspartate => beta-Alanine. L-Aspartate <=> beta-Alanine + CO2 (R00489, EC 4.1.1.11). Catalysed by aspartate 1-decarboxylase: XC_2466.
(5) (R)-Pantoate + beta-Alanine => Pantothenate. ATP + (R)-Pantoate + beta-Alanine <=> AMP + Diphosphate + Pantothenate (R02473, EC 6.3.2.1). Catalysed by pantoate--beta-alanine ligase: XC_2467.

## Coenzyme A biosynthesis, pantothenate => CoA (module M00120, complete in this genome)
(1) Pantothenate => D-4'-Phosphopantothenate. ATP + Pantothenate <=> ADP + D-4'-Phosphopantothenate (R03018, EC 2.7.1.33). Catalysed by type III pantothenate kinase: XC_4025.
(2) D-4'-Phosphopantothenate => (R)-4'-Phosphopantothenoyl-L-cysteine. CTP + D-4'-Phosphopantothenate + L-Cysteine <=> CMP + Diphosphate + (R)-4'-Phosphopantothenoyl-L-cysteine (R04231, EC 6.3.2.5). Catalysed by phosphopantothenoylcysteine decarboxylase / phosphopantothenate---cysteine ligase: XC_3943.
(3) (R)-4'-Phosphopantothenoyl-L-cysteine => Pantetheine 4'-phosphate. (R)-4'-Phosphopantothenoyl-L-cysteine <=> Pantetheine 4'-phosphate + CO2 (R03269, EC 4.1.1.36). Catalysed by phosphopantothenoylcysteine decarboxylase / phosphopantothenate---cysteine ligase: XC_3943.
(4) Pantetheine 4'-phosphate <=> Dephospho-CoA. ATP + Pantetheine 4'-phosphate <=> Diphosphate + Dephospho-CoA (R03035, EC 2.7.7.3). Catalysed by pantetheine-phosphate adenylyltransferase: XC_1723.
(5) Dephospho-CoA => CoA. ATP + Dephospho-CoA <=> ADP + CoA (R00130, EC 2.7.1.24). Catalysed by dephospho-CoA kinase: XC_1055.

## Further reactions
- 3-Aminopropanal => beta-Alanine. 3-Aminopropanal + NAD+ + H2O <=> beta-Alanine + NADH + H+ (R00904, EC 1.2.1.3). Catalysed by aldehyde dehydrogenase (NAD+): XC_3421.
- Pantetheine 4'-phosphate <=> Dephospho-CoA. Dephospho-CoA + H2O <=> Pantetheine 4'-phosphate + AMP (R03036, EC 3.6.1.9). Catalysed by nucleoside triphosphate diphosphatase: XC_1228.
- CoA + Apo-[acyl-carrier protein] => Acyl-carrier protein + Adenosine 3',5'-bisphosphate. CoA + Apo-[acyl-carrier protein] <=> Adenosine 3',5'-bisphosphate + Acyl-carrier protein (R01625, EC 2.7.8.-). Catalysed by 4'-phosphopantetheinyl transferase: XC_4132.
- Pyruvate => (S)-2-Acetolactate. (S)-2-Acetolactate + CO2 <=> 2 Pyruvate (R00226, EC 2.2.1.6). Catalysed by acetolactate synthase I/II/III large subunit: XC_0840; acetolactate synthase II small subunit: XC_0839.
- (S)-2-Acetolactate => (R)-2,3-Dihydroxy-3-methylbutanoate. (R)-2,3-Dihydroxy-3-methylbutanoate + NADP+ <=> (S)-2-Acetolactate + NADPH + H+ (R04439, EC 1.1.1.86). Catalysed by ketol-acid reductoisomerase: XC_0841.
- (R)-2,3-Dihydroxy-3-methylbutanoate => 3-Methyl-2-oxobutanoic acid. (R)-2,3-Dihydroxy-3-methylbutanoate <=> 3-Methyl-2-oxobutanoic acid + H2O (R04441, EC 4.2.1.9). Catalysed by dihydroxy-acid dehydratase: XC_0356.
- Pantetheine => Pantetheine 4'-phosphate. ATP + Pantetheine <=> ADP + Pantetheine 4'-phosphate (R02971, EC 2.7.1.33). Catalysed by type III pantothenate kinase: XC_4025.
- N-((R)-Pantothenoyl)-L-cysteine => (R)-4'-Phosphopantothenoyl-L-cysteine. ATP + N-((R)-Pantothenoyl)-L-cysteine <=> ADP + (R)-4'-Phosphopantothenoyl-L-cysteine (R04391, EC 2.7.1.33). Catalysed by type III pantothenate kinase: XC_4025.

## Modules complete in this genome
- Valine/isoleucine biosynthesis, pyruvate => valine / 2-oxobutanoate => isoleucine (M00019)
- Pantothenate biosynthesis, valine/L-aspartate => pantothenate (M00119)
- Coenzyme A biosynthesis, pantothenate => CoA (M00120)
